Cardiolipin Biosynthesis CL(i-13:0/i-15:0/i-20:0/25:0) (PW598570)

Organism: Bos taurus
Category: Metabolic
Propagated by homology from PW449510

Reactions among these elements:
1. Dihydroxyacetone phosphate + NADH => Glycerol 3-phosphate + NAD; enzyme: Glycerol-3-phosphate dehydrogenase [NAD(+)], cytoplasmic (GPD1)
2. Isotridecanoyl-CoA + Glycerol 3-phosphate => Coenzyme A + LysoPA(i-13:0/0:0); enzyme: Glycerol-3-phosphate acyltransferase
3. LysoPA(i-13:0/0:0) + Isopentadecanoyl-CoA => PA(i-13:0/i-15:0) + Coenzyme A; enzyme: 1-Acyl-sn-glycerol-3-phosphate acyltransferase epsilon
4. Cytidine triphosphate + PA(i-13:0/i-15:0) => Pyrophosphate + CDP-DG(i-13:0/i-15:0); enzyme: Phosphatidate cytidylyltransferase 2
5. CDP-DG(i-13:0/i-15:0) + Glycerol 3-phosphate => PGP(i-13:0/i-15:0) + Cytidine monophosphate; enzyme: CDP-diacylglycerol--glycerol-3-phosphate 3-phosphatidyltransferase, mitochondrial

Proteins:
Glycerol-3-phosphate dehydrogenase [NAD(+)], cytoplasmic (GPD1, Q5EA88); Glycerol-3-phosphate dehydrogenase [NAD(+)], cytoplasmic (GPD1, Q2HJE6); Phosphatidate cytidylyltransferase 2 (CDS2, A0JNC1); CDP-diacylglycerol--glycerol-3-phosphate 3-phosphatidyltransferase, mitochondrial (PGS1, Q2KJ28); Glycerol-3-phosphate acyltransferase; 1-Acyl-sn-glycerol-3-phosphate acyltransferase epsilon; Phosphatidylglycerophosphatase and protein-tyrosine phosphatase 1; Cardiolipin synthase

Genes in the diagram:
GPAM, AGPAT4, PTPMT1, CRLS1

Metabolites:
CDP-DG(i-13:0/i-15:0); Coenzyme A; Cytidine monophosphate; Cytidine triphosphate; Dihydroxyacetone phosphate; Glycerol 3-phosphate; Hydrogen Ion; Isopentadecanoyl-CoA; Isotridecanoyl-CoA; LysoPA(i-13:0/0:0); NAD; NADH; PA(i-13:0/i-15:0); PG(16:0/16:0); PGP(i-13:0/i-15:0); Phosphate; Pyrophosphate; Water

Summary:
Cardiolipin (CL) is an important component of the inner mitochondrial membrane where it constitutes about 20% of the total lipid composition. It is essential for the optimal function of numerous enzymes that are involved in mitochondrial energy metabolism (Wikipedia). Cardiolipin biosynthesis occurs mainly in the mitochondria, but there also exists an alternative synthesis route for CDP-diacylglycerol that takes place in the endoplasmic reticulum. This second route may supplement this pathway. All membrane-localized enzymes are coloured dark green in the image. First, dihydroxyacetone phosphate (or glycerone phosphate) from glycolysis is used by the cytosolic enzyme glycerol-3-phosphate dehydrogenase [NAD(+)] to synthesize sn-glycerol 3-phosphate. Second, the mitochondrial outer membrane enzyme glycerol-3-phosphate acyltransferase esterifies an acyl-group to the sn-1 position of sn-glycerol 3-phosphate to form 1-acyl-sn-glycerol 3-phosphate (lysophosphatidic acid or LPA). Third, the enzyme 1-acyl-sn-glycerol-3-phosphate acyltransferase converts LPA into phosphatidic acid (PA or 1,2-diacyl-sn-glycerol 3-phosphate) by esterifying an acyl-group to the sn-2 position of the glycerol backbone. PA is then transferred to the inner mitochondrial membrane to continue cardiolipin synthesis. Fourth, magnesium-dependent phosphatidate cytidylyltransferase catalyzes the conversion of PA into CDP-diacylglycerol. Fifth, CDP-diacylglycerol--glycerol-3-phosphate 3-phosphatidyltransferase synthesizes phosphatidylglycerophosphate (PGP). Sixth, phosphatidylglycerophosphatase and protein-tyrosine phosphatase dephosphorylates PGP to form phosphatidylglycerol (PG). Last, cardiolipin synthase catalyzes the synthesis of cardiolipin by transferring a phosphatidyl group from a second CDP-diacylglycerol to PG. It requires a divalent metal cation cofactor.